A KEGG organism pathway
Organism: Salinibacterium sp. UTAS2018 (Prokaryotes > Bacteria > Actinomycetota > Salinibacterium)
The steps and any description are KEGG's general ones. This genome's genes are matched to them by orthology.
Only part of this genome's gene assignments is listed here.

[Reaction sequence 1]
1. UDP => dUDP. dUDP + Thioredoxin disulfide + H2O <=> Thioredoxin + UDP (R02018, EC 1.17.4.1). Catalysed by ribonucleoside-diphosphate reductase alpha chain: ESZ53_12745; ribonucleoside-diphosphate reductase beta chain: ESZ53_12755.
2. dUDP <=> dUTP. ATP + dUDP <=> ADP + dUTP (R02331, EC 2.7.4.6). Catalysed by nucleoside-diphosphate kinase: ESZ53_04065.
3. dUTP => dUMP. dUTP + H2O <=> dUMP + Diphosphate (R02100, EC 3.6.1.23). Catalysed by dUTP diphosphatase: ESZ53_03225.
4. dUMP => dTMP. dUMP + 5,10-Methylenetetrahydrofolate <=> Dihydrofolate + dTMP (R02101, EC 2.1.1.45). Catalysed by thymidylate synthase: ESZ53_00255.
5. dTMP => dTDP. ATP + dTMP <=> ADP + dTDP (R02094, EC 2.7.4.9). Catalysed by dTMP kinase: ESZ53_12375.
6. dTDP <=> dTTP. ATP + dTDP <=> ADP + dTTP (R02093, EC 2.7.4.6). Catalysed by nucleoside-diphosphate kinase: ESZ53_04065.

[Reaction sequence 2]
1. UMP <=> UDP. ATP + UMP <=> ADP + UDP (R00158, EC 2.7.4.22). Catalysed by uridylate kinase: ESZ53_04815.
2. UDP <=> UTP. ATP + UDP <=> ADP + UTP (R00156, EC 2.7.4.6). Catalysed by nucleoside-diphosphate kinase: ESZ53_04065.
3. UTP => CTP. ATP + UTP + Ammonia <=> ADP + Orthophosphate + CTP (R00571, EC 6.3.4.2). Catalysed by CTP synthase: ESZ53_01225. Alternatively: ATP + UTP + L-Glutamine + H2O <=> ADP + Orthophosphate + CTP + L-Glutamate (R00573, EC 6.3.4.2). Catalysed by CTP synthase: ESZ53_01225.
4. CTP <=> CDP. ATP + CDP <=> ADP + CTP (R00570, EC 2.7.4.6). Catalysed by nucleoside-diphosphate kinase: ESZ53_04065.

[Reaction sequence 3]
1. ADP => dADP. dADP + Thioredoxin disulfide + H2O <=> Thioredoxin + ADP (R02017, EC 1.17.4.1). Catalysed by ribonucleoside-diphosphate reductase alpha chain: ESZ53_12745; ribonucleoside-diphosphate reductase beta chain: ESZ53_12755.
2. dADP => dATP. ATP + dADP <=> ADP + dATP (R01137, EC 2.7.4.6). Catalysed by nucleoside-diphosphate kinase: ESZ53_04065.
3. New starting compound: GDP => dGDP. dGDP + Thioredoxin disulfide + H2O <=> GDP + Thioredoxin (R02019, EC 1.17.4.1). Catalysed by ribonucleoside-diphosphate reductase alpha chain: ESZ53_12745; ribonucleoside-diphosphate reductase beta chain: ESZ53_12755.
4. dGDP => dGTP. ATP + dGDP <=> ADP + dGTP (R01857, EC 2.7.4.6). Catalysed by nucleoside-diphosphate kinase: ESZ53_04065.
5. New starting compound: CDP => dCDP. dCDP + Thioredoxin disulfide + H2O <=> Thioredoxin + CDP (R02024, EC 1.17.4.1). Catalysed by ribonucleoside-diphosphate reductase alpha chain: ESZ53_12745; ribonucleoside-diphosphate reductase beta chain: ESZ53_12755.
6. dCDP <=> dCTP. ATP + dCDP <=> ADP + dCTP (R02326, EC 2.7.4.6). Catalysed by nucleoside-diphosphate kinase: ESZ53_04065.
7. New starting compound: UDP => dUDP. Reaction R02018 (ESZ53_12745, ESZ53_12755), as in step 1 of reaction sequence 1.
8. dUDP <=> dUTP. Reaction R02331 (ESZ53_04065), as in step 2 of reaction sequence 1.

[Reaction sequence 4]
1. L-Glutamine => Carbamoyl phosphate. 2 ATP + L-Glutamine + HCO3- + H2O <=> 2 ADP + Orthophosphate + L-Glutamate + Carbamoyl phosphate (R00575, EC 6.3.5.5). Catalysed by carbamoyl-phosphate synthase large subunit: carB (ESZ53_02930); carbamoyl-phosphate synthase small subunit: carA (ESZ53_02935).
2. Carbamoyl phosphate => N-Carbamoyl-L-aspartate. Carbamoyl phosphate + L-Aspartate <=> Orthophosphate + N-Carbamoyl-L-aspartate (R01397, EC 2.1.3.2). Catalysed by aspartate carbamoyltransferase catalytic subunit: ESZ53_02950.
3. N-Carbamoyl-L-aspartate <=> (S)-Dihydroorotate. (S)-Dihydroorotate + H2O <=> N-Carbamoyl-L-aspartate (R01993, EC 3.5.2.3). Catalysed by dihydroorotase: ESZ53_02945.
4. (S)-Dihydroorotate <=> Orotate. (S)-Dihydroorotate + Quinone <=> Orotate + Hydroquinone (R01868, EC 1.3.5.2). Catalysed by dihydroorotate dehydrogenase: ESZ53_02100.
5. Orotate + 5-Phospho-alpha-D-ribose 1-diphosphate <=> Orotidine 5'-phosphate. Orotidine 5'-phosphate + Diphosphate <=> Orotate + 5-Phospho-alpha-D-ribose 1-diphosphate (R01870, EC 2.4.2.10). Catalysed by orotate phosphoribosyltransferase: ESZ53_08690.
6. Orotidine 5'-phosphate => UMP. Orotidine 5'-phosphate <=> UMP + CO2 (R00965, EC 4.1.1.23). Catalysed by orotidine-5'-phosphate decarboxylase: pyrF (ESZ53_02925).

[Reaction sequence 5 (genes listed for only part of it)]
1. Uracil <=> 5,6-Dihydrouracil. Reaction R00978 or R00977.
2. 5,6-Dihydrouracil <=> 3-Ureidopropionate. 5,6-Dihydrouracil + H2O <=> 3-Ureidopropionate (R02269, EC 3.5.2.2). Catalysed by dihydropyrimidinase: hydA (ESZ53_08835).
3. 3-Ureidopropionate => beta-Alanine. 3-Ureidopropionate + H2O <=> beta-Alanine + CO2 + Ammonia (R00905, EC 3.5.1.6). Catalysed by beta-ureidopropionase: ESZ53_08840; beta-ureidopropionase / N-carbamoyl-L-amino-acid hydrolase: ESZ53_08095.
4. New starting compound: Thymine <=> (R)-5,6-Dihydrothymine. Reaction R01415 or R11026.
5. (R)-5,6-Dihydrothymine <=> (R)-3-Ureidoisobutyrate. (R)-5,6-Dihydrothymine + H2O <=> (R)-3-Ureidoisobutyrate (R03055, EC 3.5.2.2). Catalysed by dihydropyrimidinase: hydA.
6. (R)-3-Ureidoisobutyrate => (R)-3-Amino-2-methylpropanoate. (R)-3-Ureidoisobutyrate + H2O <=> (R)-3-Amino-2-methylpropanoate + CO2 + Ammonia (R04666, EC 3.5.1.6). Catalysed by beta-ureidopropionase: ESZ53_08840; beta-ureidopropionase / N-carbamoyl-L-amino-acid hydrolase: ESZ53_08095.

[Further reactions]
  Uracil => UMP. UMP + Diphosphate <=> Uracil + 5-Phospho-alpha-D-ribose 1-diphosphate (R00966, EC 2.4.2.9). Catalysed by uracil phosphoribosyltransferase: ESZ53_11460; pyrimidine operon attenuation protein / uracil phosphoribosyltransferase: pyrR (ESZ53_02955).
  UMP => Uridine. UMP + H2O <=> Uridine + Orthophosphate (R00963, EC 3.1.3.5). Catalysed by 5'-nucleotidase: ESZ53_08050; 5'-nucleotidase: ESZ53_08680.
  Uracil <=> Pseudouridine 5'-phosphate. Uracil + D-Ribose 5-phosphate <=> Pseudouridine 5'-phosphate + H2O (R01055, EC 4.2.1.70). Catalysed by pseudouridylate synthase: ESZ53_08185.
  Uridine => Uracil. Uridine + H2O <=> Uracil + D-Ribose (R01080, EC 3.2.2.3). Catalysed by inosine/uridine nucleosidase: ESZ53_12610.
  dUMP => dUDP. ATP + dUMP <=> ADP + dUDP (R02098, EC 2.7.4.9). Catalysed by dTMP kinase: ESZ53_12375.
  dUMP => Deoxyuridine. dUMP + H2O <=> Deoxyuridine + Orthophosphate (R02102, EC 3.1.3.5). Catalysed by 5'-nucleotidase: ESZ53_08050; 5'-nucleotidase: ESZ53_08680.
  Deoxyuridine => dUMP. ATP + Deoxyuridine <=> ADP + dUMP (R02099, EC 2.7.1.21). Catalysed by thymidine kinase: ESZ53_12250.
  Deoxyuridine <=> Uracil. Deoxyuridine + Orthophosphate <=> Uracil + 2-Deoxy-D-ribose 1-phosphate (R02484, EC 2.4.2.4). Catalysed by thymidine phosphorylase: ESZ53_12600.
  dTMP => Thymidine. dTMP + H2O <=> Thymidine + Orthophosphate (R01569, EC 3.1.3.5). Catalysed by 5'-nucleotidase: ESZ53_08050; 5'-nucleotidase: ESZ53_08680.
  Thymidine => dTMP. ATP + Thymidine <=> ADP + dTMP (R01567, EC 2.7.1.21). Catalysed by thymidine kinase: ESZ53_12250.
  Thymidine <=> Thymine + 2-Deoxy-D-ribose 1-phosphate. Thymidine + Orthophosphate <=> Thymine + 2-Deoxy-D-ribose 1-phosphate (R01570, EC 2.4.2.4). Catalysed by thymidine phosphorylase: ESZ53_12600.
  CMP => Cytidine. CMP + H2O <=> Cytidine + Orthophosphate (R00511, EC 3.1.3.5). Catalysed by 5'-nucleotidase: ESZ53_08050; 5'-nucleotidase: ESZ53_08680.
  CMP <=> CDP. ATP + CMP <=> ADP + CDP (R00512, EC 2.7.4.25). Catalysed by CMP/dCMP kinase: cmk (ESZ53_01265).
  dCMP => Deoxycytidine. dCMP + H2O <=> Deoxycytidine + Orthophosphate (R01664, EC 3.1.3.5). Catalysed by 5'-nucleotidase: ESZ53_08050; 5'-nucleotidase: ESZ53_08680.
  dCMP <=> dCDP. ATP + dCMP <=> ADP + dCDP (R01665, EC 2.7.4.25). Catalysed by CMP/dCMP kinase: cmk.
  2'-Deoxy-5-hydroxymethylcytidine-5'-diphosphate => 2'-Deoxy-5-hydroxymethylcytidine-5'-triphosphate. 2'-Deoxy-5-hydroxymethylcytidine-5'-diphosphate + ATP <=> 2'-Deoxy-5-hydroxymethylcytidine-5'-triphosphate + ADP (R00139, EC 2.7.4.6). Catalysed by nucleoside-diphosphate kinase: ESZ53_04065.
  Deoxycytidine => Deoxyuridine. Deoxycytidine + H2O <=> Deoxyuridine + Ammonia (R02485, EC 3.5.4.5). Catalysed by cytidine deaminase: ESZ53_12595.
  dCTP => dUTP. dCTP + H2O <=> dUTP + Ammonia (R02325, EC 3.5.4.13). Catalysed by dCTP deaminase: ESZ53_08985.
  Cytidine => Uridine. Cytidine + H2O <=> Uridine + Ammonia (R01878, EC 3.5.4.5). Catalysed by cytidine deaminase: ESZ53_12595.

This pathway is Pyrimidine metabolism - Salinibacterium sp. UTAS2018.
KEGG pathway sala00240
Class: Metabolism > Nucleotide metabolism

[Modules complete in this genome]
  Pyrimidine ribonucleotide biosynthesis, UMP => UDP/UTP,CDP/CTP (M00052)
  Deoxyribonucleotide biosynthesis, ADP/GDP/CDP/UDP => dATP/dGTP/dCTP/dUTP (M00053)
  Pyrimidine deoxyribonucleotide biosynthesis, UDP => dTTP (M00938)
